modelSCE_Hemoglobin (edkerk/pcSecYeastSpecies): Reactions with no subsystem (part 51 of 121)
Organism: Saccharomyces cerevisiae S288C
21256 reactions and 874 genes.

10932. r_YIL016W_subunit_degradation
   179 H2O + 179 ATP + YIL016W_subunit -> 179 H+ + 179 phosphate + 13 L-glutamate + 3 L-methionine + 5 L-alanine + 3 L-glutamine + 179 ADP + 9 L-aspartate + 6 L-glycine + 10 L-arginine + 9 L-asparagine + 10 L-serine + L-cysteine + 10 L-isoleucine + 4 L-proline + 2 L-threonine + 3 L-tyrosine + 19 L-leucine + 19 L-lysine + 3 L-phenylalanine + 10 L-valine  (cytoplasm)

10933. YIL016W_COPII_TransM_ERGL1B_sec_Sec12p_Sar1p_Sec23p_Sec24p_Bet1p_Bos1p_complex Pre budding complex forming for soluble proteins
   H2O + GTP + YIL016W -> H+ + phosphate + GDP + YIL016W_COP_coated  (endoplasmic reticulum)

10934. YIL016W Mature
   YIL016W -> YIL016W_mature  (Golgi)

10935. YIL030C ERAD misfold sec Kar2p complex
   33 H2O + 33 ATP + YIL030C -> 33 H+ + 33 phosphate + 33 ADP + YIL030C_misf  (endoplasmic reticulum)

10936. YIL030C_ERAD2B
   YIL030C_misf -> YIL030C_misf_G1  (endoplasmic reticulum)

10937. YIL030C_ER no real function3
   YIL030C_misf_G1 -> YIL030C_misf_G2  (endoplasmic reticulum)

10938. YIL030C_ER no real function4
   YIL030C_misf_G2 -> YIL030C_misf_G3  (endoplasmic reticulum)

10939. YIL030C_GPImisfoldII
   YIL030C_misf_G3 -> YIL030C_misf_G4  (endoplasmic reticulum)

10940. YIL030C sec Cue1p Ubc6p Ubc7p Hrd1p Hrd3p Der1p complex
   YIL030C_misf_G4 -> YIL030C_misf_G5  (endoplasmic reticulum)

10941. YIL030C_ERADM2_sec_Cue1p_Ubc6p_Ubc7p_Doa10p_complex
   YIL030C_misf_G4 -> YIL030C_misf_G5  (endoplasmic reticulum)

10942. YIL030C_cycle_accumulation
   YIL030C_misf -> YIL030C_misf2  (endoplasmic reticulum)

10943. YIL030C cycle accumulation sec acc kar2p complex
   330 H2O + 330 ATP + YIL030C_misf2 -> 330 H+ + 330 phosphate + 330 ADP + YIL030C_misfolding_acc  (endoplasmic reticulum)

10944. YIL030C ERAD sec Dsk2p Rad23p Uba1p complex
   YIL030C_misf_G6 -> YIL030C_misfolding  (cytoplasm)

10945. YIL030C_degradation_misfolding_c
   YIL030C_misfolding -> YIL030C_subunit  (cytoplasm)

10946. r_YIL030C_subunit_degradation
   1714 H2O + 1714 ATP + YIL030C_subunit -> 1714 H+ + 1714 phosphate + 71 L-glutamate + 39 L-methionine + 75 L-alanine + 41 L-glutamine + 1714 ADP + 74 L-aspartate + 60 L-glycine + 61 L-arginine + 75 L-asparagine + 91 L-serine + 18 L-cysteine + 29 L-histidine + 109 L-isoleucine + 64 L-proline + 59 L-threonine + 18 L-tryptophan + 59 L-tyrosine + 140 L-leucine + 64 L-lysine + 88 L-phenylalanine + 85 L-valine  (cytoplasm)

10947. YIL030C_COPII_TransM_ERGL1B_sec_Sec12p_Sar1p_Sec23p_Sec24p_Bet1p_Bos1p_complex Pre budding complex forming for soluble proteins
   H2O + GTP + YIL030C -> H+ + phosphate + GDP + YIL030C_COP_coated  (endoplasmic reticulum)

10948. YIL030C Mature
   YIL030C -> YIL030C_mature  (Golgi)

10949. YIL039W_degradation_misfolding_c
   YIL039W_misfolding -> YIL039W_subunit  (cytoplasm)

10950. r_YIL039W_subunit_degradation
   587 H2O + 587 ATP + YIL039W_subunit -> 587 H+ + 587 phosphate + 30 L-glutamate + 9 L-methionine + 14 L-alanine + 18 L-glutamine + 587 ADP + 29 L-aspartate + 29 L-glycine + 14 L-arginine + 33 L-asparagine + 31 L-serine + 5 L-cysteine + 18 L-histidine + 27 L-isoleucine + 19 L-proline + 30 L-threonine + 16 L-tryptophan + 21 L-tyrosine + 34 L-leucine + 24 L-lysine + 26 L-phenylalanine + 26 L-valine  (cytoplasm)

10951. YIL039W M8 GLNG Golgi N linked glycosylation I sec Och1p complex
   5 GDP-alpha-D-mannose + YIL039W_M8 -> 5 GDP + YIL039W_M8_GNG_G1  (Golgi)

10952. YIL039W M8 GLNG Golgi N linked glycosylation II sec MPOLI complex
   45 GDP-alpha-D-mannose + YIL039W_M8_GNG_G1 -> 45 GDP + YIL039W_M8_GNG_G2  (Golgi)

10953. YIL039W M8 GLNG Golgi N linked glycosylation III sec MPoLII complex
   150 GDP-alpha-D-mannose + YIL039W_M8_GNG_G2 -> 150 GDP + YIL039W_M8_GNG_G3  (Golgi)

10954. YIL039W M8 GLNG Golgi N linked glycosylation II sec Mnn1p Mnn2p Mnn5p complex
   5 GDP-alpha-D-mannose + YIL039W_M8_GNG_G3 -> 5 GDP + YIL039W_M8_GNG_G4  (Golgi)

10955. YIL039W_M8_GNG_G4 Mature
   YIL039W_M8_GNG_G4 -> YIL039W_M8_GNG_G4_mature  (Golgi)

10956. YIL076W ERAD misfold sec Kar2p complex
   7 H2O + 7 ATP + YIL076W -> 7 H+ + 7 phosphate + 7 ADP + YIL076W_misf  (endoplasmic reticulum)

10957. YIL076W_ERAD2B
   YIL076W_misf -> YIL076W_misf_G1  (endoplasmic reticulum)

10958. YIL076W_ER no real function3
   YIL076W_misf_G1 -> YIL076W_misf_G2  (endoplasmic reticulum)

10959. YIL076W_ER no real function4
   YIL076W_misf_G2 -> YIL076W_misf_G3  (endoplasmic reticulum)

10960. YIL076W_GPImisfoldII
   YIL076W_misf_G3 -> YIL076W_misf_G4  (endoplasmic reticulum)

10961. YIL076W_Survaliancecplx formation of misfoled protein_Yos9p_Hrd3p_Hrd1p_Usa1p_Der1p
   YIL076W_misf_G4 -> YIL076W_misf_G5  (endoplasmic reticulum)

10962. YIL076W_cycle_accumulation
   YIL076W_misf -> YIL076W_misf2  (endoplasmic reticulum)

10963. YIL076W cycle accumulation sec acc kar2p complex
   70 H2O + 70 ATP + YIL076W_misf2 -> 70 H+ + 70 phosphate + 70 ADP + YIL076W_misfolding_acc  (endoplasmic reticulum)

10964. YIL076W ERAD sec Dsk2p Rad23p Uba1p complex
   YIL076W_misf_G6 -> YIL076W_misfolding  (cytoplasm)

10965. YIL076W_degradation_misfolding_c
   YIL076W_misfolding -> YIL076W_subunit  (cytoplasm)

10966. r_YIL076W_subunit_degradation
   384 H2O + 384 ATP + YIL076W_subunit -> 384 H+ + 384 phosphate + 26 L-glutamate + 4 L-methionine + 20 L-alanine + 19 L-glutamine + 384 ADP + 20 L-aspartate + 10 L-glycine + 2 L-arginine + 23 L-asparagine + 14 L-serine + 2 L-cysteine + 5 L-histidine + 15 L-isoleucine + 4 L-proline + 25 L-threonine + L-tryptophan + 17 L-tyrosine + 45 L-leucine + 20 L-lysine + 12 L-phenylalanine + 13 L-valine  (cytoplasm)

10967. YIL076W_s_COPII_normal_ERGL1A_sec_Sec12p_Sar1p_Sec23p_Sec24p_Erv29p_Bet1p_Bos1p_complex Pre budding complex forming for soluble proteins
   H2O + GTP + YIL076W -> H+ + phosphate + GDP + YIL076W_COP_coated  (endoplasmic reticulum)

10968. YIL076W Mature
   YIL076W -> YIL076W_mature  (Golgi)

10969. YIL076W mature transportFromGolgiToOthercompartment
   YIL076W_mature -> YIL076W_folding  (Golgi)

10970. YIR022W_degradation_misfolding_c
   YIR022W_misfolding -> YIR022W_subunit  (cytoplasm)

10971. r_YIR022W_subunit_degradation
   189 H2O + 189 ATP + YIR022W_subunit -> 189 H+ + 189 phosphate + 6 L-glutamate + 4 L-methionine + 10 L-alanine + 7 L-glutamine + 189 ADP + 5 L-aspartate + 14 L-glycine + 4 L-arginine + 12 L-asparagine + 8 L-serine + 3 L-histidine + 11 L-isoleucine + 4 L-proline + 5 L-threonine + 3 L-tryptophan + 6 L-tyrosine + 16 L-leucine + 10 L-lysine + 7 L-phenylalanine + 12 L-valine  (cytoplasm)

10972. YIR022W M8 GLNG Golgi N linked glycosylation I sec Och1p complex
   GDP-alpha-D-mannose + YIR022W_M8 -> GDP + YIR022W_M8_GNG_G1  (Golgi)

10973. YIR022W M8 GLNG Golgi N linked glycosylation II sec MPOLI complex
   9 GDP-alpha-D-mannose + YIR022W_M8_GNG_G1 -> 9 GDP + YIR022W_M8_GNG_G2  (Golgi)

10974. YIR022W M8 GLNG Golgi N linked glycosylation III sec MPoLII complex
   30 GDP-alpha-D-mannose + YIR022W_M8_GNG_G2 -> 30 GDP + YIR022W_M8_GNG_G3  (Golgi)

10975. YIR022W M8 GLNG Golgi N linked glycosylation II sec Mnn1p Mnn2p Mnn5p complex
   GDP-alpha-D-mannose + YIR022W_M8_GNG_G3 -> GDP + YIR022W_M8_GNG_G4  (Golgi)

10976. YIR022W_M8_GNG_G4 Mature
   YIR022W_M8_GNG_G4 -> YIR022W_M8_GNG_G4_mature  (Golgi)

10977. YJL002C_degradation_misfolding_c
   YJL002C_misfolding -> YJL002C_subunit  (cytoplasm)

10978. r_YJL002C_subunit_degradation
   590 H2O + 590 ATP + YJL002C_subunit -> 590 H+ + 590 phosphate + 33 L-glutamate + 7 L-methionine + 26 L-alanine + 14 L-glutamine + 590 ADP + 20 L-aspartate + 22 L-glycine + 12 L-arginine + 30 L-asparagine + 44 L-serine + L-cysteine + 11 L-histidine + 30 L-isoleucine + 25 L-proline + 32 L-threonine + 7 L-tryptophan + 21 L-tyrosine + 37 L-leucine + 21 L-lysine + 34 L-phenylalanine + 28 L-valine  (cytoplasm)

10979. YJL002C M8 GLNG Golgi N linked glycosylation I sec Och1p complex
   5 GDP-alpha-D-mannose + YJL002C_M8 -> 5 GDP + YJL002C_M8_GNG_G1  (Golgi)

10980. YJL002C M8 GLNG Golgi N linked glycosylation II sec MPOLI complex
   45 GDP-alpha-D-mannose + YJL002C_M8_GNG_G1 -> 45 GDP + YJL002C_M8_GNG_G2  (Golgi)

10981. YJL002C M8 GLNG Golgi N linked glycosylation III sec MPoLII complex
   150 GDP-alpha-D-mannose + YJL002C_M8_GNG_G2 -> 150 GDP + YJL002C_M8_GNG_G3  (Golgi)

10982. YJL002C M8 GLNG Golgi N linked glycosylation II sec Mnn1p Mnn2p Mnn5p complex
   5 GDP-alpha-D-mannose + YJL002C_M8_GNG_G3 -> 5 GDP + YJL002C_M8_GNG_G4  (Golgi)

10983. YJL002C_M8_GNG_G4 Mature
   YJL002C_M8_GNG_G4 -> YJL002C_M8_GNG_G4_mature  (Golgi)

10984. YJL034W ERAD misfold sec Kar2p complex
   17 H2O + 17 ATP + YJL034W -> 17 H+ + 17 phosphate + 17 ADP + YJL034W_misf  (endoplasmic reticulum)

10985. YJL034W_ERAD2B
   YJL034W_misf -> YJL034W_misf_G1  (endoplasmic reticulum)

10986. YJL034W_ER no real function3
   YJL034W_misf_G1 -> YJL034W_misf_G2  (endoplasmic reticulum)

10987. YJL034W_ER no real function4
   YJL034W_misf_G2 -> YJL034W_misf_G3  (endoplasmic reticulum)

10988. YJL034W_GPImisfoldII
   YJL034W_misf_G3 -> YJL034W_misf_G4  (endoplasmic reticulum)

10989. YJL034W_Survaliancecplx formation of misfoled protein_Yos9p_Hrd3p_Hrd1p_Usa1p_Der1p
   YJL034W_misf_G4 -> YJL034W_misf_G5  (endoplasmic reticulum)

10990. YJL034W_cycle_accumulation
   YJL034W_misf -> YJL034W_misf2  (endoplasmic reticulum)

10991. YJL034W cycle accumulation sec acc kar2p complex
   170 H2O + 170 ATP + YJL034W_misf2 -> 170 H+ + 170 phosphate + 170 ADP + YJL034W_misfolding_acc  (endoplasmic reticulum)

10992. YJL034W ERAD sec Dsk2p Rad23p Uba1p complex
   YJL034W_misf_G6 -> YJL034W_misfolding  (cytoplasm)

10993. YJL034W_degradation_misfolding_c
   YJL034W_misfolding -> YJL034W_subunit  (cytoplasm)

10994. r_YJL034W_subunit_degradation
   832 H2O + 832 ATP + YJL034W_subunit -> 832 H+ + 832 phosphate + 55 L-glutamate + 9 L-methionine + 55 L-alanine + 20 L-glutamine + 832 ADP + 59 L-aspartate + 51 L-glycine + 18 L-arginine + 31 L-asparagine + 34 L-serine + L-cysteine + 7 L-histidine + 42 L-isoleucine + 18 L-proline + 40 L-threonine + L-tryptophan + 17 L-tyrosine + 53 L-leucine + 59 L-lysine + 21 L-phenylalanine + 50 L-valine  (cytoplasm)

10995. YJL034W_s_COPII_normal_ERGL1A_sec_Sec12p_Sar1p_Sec23p_Sec24p_Erv29p_Bet1p_Bos1p_complex Pre budding complex forming for soluble proteins
   H2O + GTP + YJL034W -> H+ + phosphate + GDP + YJL034W_COP_coated  (endoplasmic reticulum)

10996. YJL034W Mature
   YJL034W -> YJL034W_mature  (Golgi)

10997. YJL034W_mature_GLER3_final demand
   YJL034W_mature -> YJL034W_folding  (endoplasmic reticulum)

10998. sec_BIP_NEFS_complex_formation
   YJL034W_folding + YOL031C_folding + YKL073W_folding -> sec_BIP_NEFS_complex  (endoplasmic reticulum)

10999. sec_Kar2p_complex_formation
   YJL034W_folding -> sec_Kar2p_complex  (endoplasmic reticulum)

11000. sec_acc_Kar2p_complex_formation
   YJL034W_folding -> sec_acc_Kar2p_complex  (endoplasmic reticulum)

11001. YJL183W ERAD misfold sec Kar2p complex
   11 H2O + 11 ATP + YJL183W -> 11 H+ + 11 phosphate + 11 ADP + YJL183W_misf  (endoplasmic reticulum)

11002. YJL183W_ERAD2B
   YJL183W_misf -> YJL183W_misf_G1  (endoplasmic reticulum)

11003. YJL183W_ER no real function3
   YJL183W_misf_G1 -> YJL183W_misf_G2  (endoplasmic reticulum)

11004. YJL183W_ER no real function4
   YJL183W_misf_G2 -> YJL183W_misf_G3  (endoplasmic reticulum)

11005. YJL183W_GPImisfoldII
   YJL183W_misf_G3 -> YJL183W_misf_G4  (endoplasmic reticulum)

11006. YJL183W_Survaliancecplx formation of misfoled protein_Yos9p_Hrd3p_Hrd1p_Usa1p_Der1p
   YJL183W_misf_G4 -> YJL183W_misf_G5  (endoplasmic reticulum)

11007. YJL183W_cycle_accumulation
   YJL183W_misf -> YJL183W_misf2  (endoplasmic reticulum)

11008. YJL183W cycle accumulation sec acc kar2p complex
   110 H2O + 110 ATP + YJL183W_misf2 -> 110 H+ + 110 phosphate + 110 ADP + YJL183W_misfolding_acc  (endoplasmic reticulum)

11009. YJL183W ERAD sec Dsk2p Rad23p Uba1p complex
   YJL183W_misf_G6 -> YJL183W_misfolding  (cytoplasm)

11010. YJL183W_degradation_misfolding_c
   YJL183W_misfolding -> YJL183W_subunit  (cytoplasm)

11011. r_YJL183W_subunit_degradation
   521 H2O + 521 ATP + YJL183W_subunit -> 521 H+ + 521 phosphate + 20 L-glutamate + 6 L-methionine + 29 L-alanine + 15 L-glutamine + 521 ADP + 24 L-aspartate + 21 L-glycine + 14 L-arginine + 23 L-asparagine + 28 L-serine + 3 L-cysteine + 14 L-histidine + 33 L-isoleucine + 17 L-proline + 15 L-threonine + 3 L-tryptophan + 23 L-tyrosine + 42 L-leucine + 28 L-lysine + 19 L-phenylalanine + 25 L-valine  (cytoplasm)

11012. YJL183W_COPII_TransM_ERGL1B_sec_Sec12p_Sar1p_Sec23p_Sec24p_Bet1p_Bos1p_complex Pre budding complex forming for soluble proteins
   H2O + GTP + YJL183W -> H+ + phosphate + GDP + YJL183W_COP_coated  (endoplasmic reticulum)

11013. YJL183W Mature
   YJL183W -> YJL183W_mature  (Golgi)

11014. YJL183W mature transportFromGolgiToOthercompartment
   YJL183W_mature -> YJL183W_folding  (Golgi)

11015. YJL186W_degradation_misfolding_c
   YJL186W_misfolding -> YJL186W_subunit  (cytoplasm)

11016. r_YJL186W_subunit_degradation
   724 H2O + 724 ATP + YJL186W_subunit -> 724 H+ + 724 phosphate + 26 L-glutamate + 12 L-methionine + 25 L-alanine + 18 L-glutamine + 724 ADP + 45 L-aspartate + 33 L-glycine + 19 L-arginine + 33 L-asparagine + 43 L-serine + 6 L-cysteine + 16 L-histidine + 28 L-isoleucine + 26 L-proline + 32 L-threonine + 7 L-tryptophan + 29 L-tyrosine + 51 L-leucine + 42 L-lysine + 38 L-phenylalanine + 29 L-valine  (cytoplasm)

11017. YJL186W M8 GLNG Golgi N linked glycosylation I sec Och1p complex
   4 GDP-alpha-D-mannose + YJL186W_M8 -> 4 GDP + YJL186W_M8_GNG_G1  (Golgi)

11018. YJL186W M8 GLNG Golgi N linked glycosylation II sec MPOLI complex
   36 GDP-alpha-D-mannose + YJL186W_M8_GNG_G1 -> 36 GDP + YJL186W_M8_GNG_G2  (Golgi)

11019. YJL186W M8 GLNG Golgi N linked glycosylation III sec MPoLII complex
   120 GDP-alpha-D-mannose + YJL186W_M8_GNG_G2 -> 120 GDP + YJL186W_M8_GNG_G3  (Golgi)

11020. YJL186W M8 GLNG Golgi N linked glycosylation II sec Mnn1p Mnn2p Mnn5p complex
   4 GDP-alpha-D-mannose + YJL186W_M8_GNG_G3 -> 4 GDP + YJL186W_M8_GNG_G4  (Golgi)

11021. YJL186W_M8_GNG_G4 Mature
   YJL186W_M8_GNG_G4 -> YJL186W_M8_GNG_G4_mature  (Golgi)

11022. YJL186W M8 GNG G4 mature transportFromGolgiToOthercompartment
   YJL186W_M8_GNG_G4_mature -> YJL186W_folding  (Golgi)

11023. YJR010C A ERAD misfold sec Kar2p complex
   2 H2O + 2 ATP + YJR010C_A -> 2 H+ + 2 phosphate + 2 ADP + YJR010C_A_misf  (endoplasmic reticulum)

11024. YJR010C_A_ERAD2B
   YJR010C_A_misf -> YJR010C_A_misf_G1  (endoplasmic reticulum)

11025. YJR010C_A_ER no real function3
   YJR010C_A_misf_G1 -> YJR010C_A_misf_G2  (endoplasmic reticulum)

11026. YJR010C_A_ER no real function4
   YJR010C_A_misf_G2 -> YJR010C_A_misf_G3  (endoplasmic reticulum)

11027. YJR010C A GPImisfoldII
   YJR010C_A_misf_G3 -> YJR010C_A_misf_G4  (endoplasmic reticulum)

11028. YJR010C A sec Cue1p Ubc6p Ubc7p Hrd1p Hrd3p Der1p complex
   YJR010C_A_misf_G4 -> YJR010C_A_misf_G5  (endoplasmic reticulum)

11029. YJR010C_A_ERADM2_sec_Cue1p_Ubc6p_Ubc7p_Doa10p_complex
   YJR010C_A_misf_G4 -> YJR010C_A_misf_G5  (endoplasmic reticulum)

11030. YJR010C_A_cycle_accumulation
   YJR010C_A_misf -> YJR010C_A_misf2  (endoplasmic reticulum)

11031. YJR010C A cycle accumulation sec acc kar2p complex
   20 H2O + 20 ATP + YJR010C_A_misf2 -> 20 H+ + 20 phosphate + 20 ADP + YJR010C_A_misfolding_acc  (endoplasmic reticulum)

11032. YJR010C A ERAD sec Dsk2p Rad23p Uba1p complex
   YJR010C_A_misf_G6 -> YJR010C_A_misfolding  (cytoplasm)

11033. YJR010C_A_degradation_misfolding_c
   YJR010C_A_misfolding -> YJR010C_A_subunit  (cytoplasm)

11034. r_YJR010C_A_subunit_degradation
   94 H2O + 94 ATP + YJR010C_A_subunit -> 94 H+ + 94 phosphate + 2 L-glutamate + 2 L-methionine + 6 L-alanine + 7 L-glutamine + 94 ADP + 2 L-aspartate + 3 L-glycine + 2 L-arginine + 2 L-asparagine + 3 L-serine + 3 L-cysteine + 7 L-isoleucine + 3 L-proline + 3 L-threonine + 2 L-tryptophan + 4 L-tyrosine + 10 L-leucine + 6 L-lysine + 2 L-phenylalanine + 5 L-valine  (cytoplasm)

11035. YJR010C_A_COPII_TransM_ERGL1B_sec_Sec12p_Sar1p_Sec23p_Sec24p_Bet1p_Bos1p_complex Pre budding complex forming for soluble proteins
   H2O + GTP + YJR010C_A -> H+ + phosphate + GDP + YJR010C_A_COP_coated  (endoplasmic reticulum)

11036. YJR010C_A Mature
   YJR010C_A -> YJR010C_A_mature  (Golgi)

11037. YJR075W_degradation_misfolding_c
   YJR075W_misfolding -> YJR075W_subunit  (cytoplasm)

11038. r_YJR075W_subunit_degradation
   487 H2O + 487 ATP + YJR075W_subunit -> 487 H+ + 487 phosphate + 22 L-glutamate + 5 L-methionine + 16 L-alanine + 25 L-glutamine + 487 ADP + 24 L-aspartate + 13 L-glycine + 17 L-arginine + 22 L-asparagine + 23 L-serine + L-cysteine + 13 L-histidine + 34 L-isoleucine + 21 L-proline + 18 L-threonine + 10 L-tryptophan + 10 L-tyrosine + 34 L-leucine + 25 L-lysine + 23 L-phenylalanine + 20 L-valine  (cytoplasm)

11039. YJR075W M8 GLNG Golgi N linked glycosylation I sec Och1p complex
   GDP-alpha-D-mannose + YJR075W_M8 -> GDP + YJR075W_M8_GNG_G1  (Golgi)

11040. YJR075W M8 GLNG Golgi N linked glycosylation II sec MPOLI complex
   9 GDP-alpha-D-mannose + YJR075W_M8_GNG_G1 -> 9 GDP + YJR075W_M8_GNG_G2  (Golgi)

11041. YJR075W M8 GLNG Golgi N linked glycosylation III sec MPoLII complex
   30 GDP-alpha-D-mannose + YJR075W_M8_GNG_G2 -> 30 GDP + YJR075W_M8_GNG_G3  (Golgi)

11042. YJR075W M8 GLNG Golgi N linked glycosylation II sec Mnn1p Mnn2p Mnn5p complex
   GDP-alpha-D-mannose + YJR075W_M8_GNG_G3 -> GDP + YJR075W_M8_GNG_G4  (Golgi)

11043. YJR075W_M8_GNG_G4 Mature
   YJR075W_M8_GNG_G4 -> YJR075W_M8_GNG_G4_mature  (Golgi)

11044. YJR075W M8 GNG G4 mature transportFromGolgiToOthercompartment
   YJR075W_M8_GNG_G4_mature -> YJR075W_folding  (Golgi)

11045. YKL073W_degradation_misfolding_c
   YKL073W_misfolding -> YKL073W_subunit  (cytoplasm)

11046. r_YKL073W_subunit_degradation
   1119 H2O + 1119 ATP + YKL073W_subunit -> 1119 H+ + 1119 phosphate + 84 L-glutamate + 15 L-methionine + 43 L-alanine + 35 L-glutamine + 1119 ADP + 52 L-aspartate + 40 L-glycine + 37 L-arginine + 57 L-asparagine + 76 L-serine + 3 L-cysteine + 14 L-histidine + 62 L-isoleucine + 29 L-proline + 50 L-threonine + 2 L-tryptophan + 21 L-tyrosine + 87 L-leucine + 68 L-lysine + 39 L-phenylalanine + 48 L-valine  (cytoplasm)

11047. YKL073W M8 GLNG Golgi N linked glycosylation I sec Och1p complex
   7 GDP-alpha-D-mannose + YKL073W_M8 -> 7 GDP + YKL073W_M8_GNG_G1  (Golgi)

11048. YKL073W M8 GLNG Golgi N linked glycosylation II sec MPOLI complex
   63 GDP-alpha-D-mannose + YKL073W_M8_GNG_G1 -> 63 GDP + YKL073W_M8_GNG_G2  (Golgi)

11049. YKL073W M8 GLNG Golgi N linked glycosylation III sec MPoLII complex
   210 GDP-alpha-D-mannose + YKL073W_M8_GNG_G2 -> 210 GDP + YKL073W_M8_GNG_G3  (Golgi)

11050. YKL073W M8 GLNG Golgi N linked glycosylation II sec Mnn1p Mnn2p Mnn5p complex
   7 GDP-alpha-D-mannose + YKL073W_M8_GNG_G3 -> 7 GDP + YKL073W_M8_GNG_G4  (Golgi)

11051. YKL073W_M8_GNG_G4 Mature
   YKL073W_M8_GNG_G4 -> YKL073W_M8_GNG_G4_mature  (Golgi)

11052. YKL073W_M8_GNG_G4_mature_GLER3_final demand
   YKL073W_mature -> YKL073W_folding  (endoplasmic reticulum)

11053. YKL122C folding into n
   YKL122C_peptide -> YKL122C_folding  (nucleus)

11054. YKL122C Misfolding
   YKL122C_folding -> YKL122C_misfolding  (nucleus)

11055. YKL122C Misfolding
   YKL122C_misfolding -> YKL122C_subunit  (nucleus)

11056. YKL135C ERAD misfold sec Kar2p complex
   18 H2O + 18 ATP + YKL135C -> 18 H+ + 18 phosphate + 18 ADP + YKL135C_misf  (endoplasmic reticulum)

11057. YKL135C_ERAD2B
   YKL135C_misf -> YKL135C_misf_G1  (endoplasmic reticulum)

11058. YKL135C_ER no real function3
   YKL135C_misf_G1 -> YKL135C_misf_G2  (endoplasmic reticulum)

11059. YKL135C_ER no real function4
   YKL135C_misf_G2 -> YKL135C_misf_G3  (endoplasmic reticulum)

11060. YKL135C_GPImisfoldII
   YKL135C_misf_G3 -> YKL135C_misf_G4  (endoplasmic reticulum)

11061. YKL135C_Survaliancecplx formation of misfoled protein_Yos9p_Hrd3p_Hrd1p_Usa1p_Der1p
   YKL135C_misf_G4 -> YKL135C_misf_G5  (endoplasmic reticulum)

11062. YKL135C_cycle_accumulation
   YKL135C_misf -> YKL135C_misf2  (endoplasmic reticulum)

11063. YKL135C cycle accumulation sec acc kar2p complex
   180 H2O + 180 ATP + YKL135C_misf2 -> 180 H+ + 180 phosphate + 180 ADP + YKL135C_misfolding_acc  (endoplasmic reticulum)

11064. YKL135C ERAD sec Dsk2p Rad23p Uba1p complex
   YKL135C_misf_G6 -> YKL135C_misfolding  (cytoplasm)

11065. YKL135C_degradation_misfolding_c
   YKL135C_misfolding -> YKL135C_subunit  (cytoplasm)

11066. r_YKL135C_subunit_degradation
   943 H2O + 943 ATP + YKL135C_subunit -> 943 H+ + 943 phosphate + 47 L-glutamate + 25 L-methionine + 41 L-alanine + 31 L-glutamine + 943 ADP + 52 L-aspartate + 24 L-glycine + 26 L-arginine + 43 L-asparagine + 51 L-serine + 14 L-cysteine + 11 L-histidine + 54 L-isoleucine + 27 L-proline + 39 L-threonine + 4 L-tryptophan + 19 L-tyrosine + 99 L-leucine + 50 L-lysine + 20 L-phenylalanine + 50 L-valine  (cytoplasm)

11067. YKL135C_s_COPII_normal_ERGL1A_sec_Sec12p_Sar1p_Sec23p_Sec24p_Erv29p_Bet1p_Bos1p_complex Pre budding complex forming for soluble proteins
   H2O + GTP + YKL135C -> H+ + phosphate + GDP + YKL135C_COP_coated  (endoplasmic reticulum)

11068. YKL135C Mature
   YKL135C -> YKL135C_mature  (Golgi)

11069. YKL154W ERAD misfold sec Kar2p complex
   6 H2O + 6 ATP + YKL154W -> 6 H+ + 6 phosphate + 6 ADP + YKL154W_misf  (endoplasmic reticulum)

11070. YKL154W_ERAD2B
   YKL154W_misf -> YKL154W_misf_G1  (endoplasmic reticulum)

11071. YKL154W_ER no real function3
   YKL154W_misf_G1 -> YKL154W_misf_G2  (endoplasmic reticulum)

11072. YKL154W_ER no real function4
   YKL154W_misf_G2 -> YKL154W_misf_G3  (endoplasmic reticulum)

11073. YKL154W_GPImisfoldII
   YKL154W_misf_G3 -> YKL154W_misf_G4  (endoplasmic reticulum)

11074. YKL154W sec Cue1p Ubc6p Ubc7p Hrd1p Hrd3p Der1p complex
   YKL154W_misf_G4 -> YKL154W_misf_G5  (endoplasmic reticulum)

11075. YKL154W_ERADM2_sec_Cue1p_Ubc6p_Ubc7p_Doa10p_complex
   YKL154W_misf_G4 -> YKL154W_misf_G5  (endoplasmic reticulum)

11076. YKL154W_cycle_accumulation
   YKL154W_misf -> YKL154W_misf2  (endoplasmic reticulum)

11077. YKL154W cycle accumulation sec acc kar2p complex
   60 H2O + 60 ATP + YKL154W_misf2 -> 60 H+ + 60 phosphate + 60 ADP + YKL154W_misfolding_acc  (endoplasmic reticulum)

11078. YKL154W ERAD sec Dsk2p Rad23p Uba1p complex
   YKL154W_misf_G6 -> YKL154W_misfolding  (cytoplasm)

11079. YKL154W_degradation_misfolding_c
   YKL154W_misfolding -> YKL154W_subunit  (cytoplasm)

11080. r_YKL154W_subunit_degradation
   289 H2O + 289 ATP + YKL154W_subunit -> 289 H+ + 289 phosphate + 17 L-glutamate + 2 L-methionine + 14 L-alanine + 8 L-glutamine + 289 ADP + 14 L-aspartate + 10 L-glycine + 9 L-arginine + 8 L-asparagine + 23 L-serine + 2 L-cysteine + L-histidine + 17 L-isoleucine + 8 L-proline + 16 L-threonine + 2 L-tryptophan + 5 L-tyrosine + 21 L-leucine + 23 L-lysine + 8 L-phenylalanine + 16 L-valine  (cytoplasm)

11081. YKL154W_COPII_TransM_ERGL1B_sec_Sec12p_Sar1p_Sec23p_Sec24p_Bet1p_Bos1p_complex Pre budding complex forming for soluble proteins
   H2O + GTP + YKL154W -> H+ + phosphate + GDP + YKL154W_COP_coated  (endoplasmic reticulum)

11082. YKL154W Mature
   YKL154W -> YKL154W_mature  (Golgi)

11083. YKR068C ERAD misfold sec Kar2p complex
   5 H2O + 5 ATP + YKR068C -> 5 H+ + 5 phosphate + 5 ADP + YKR068C_misf  (endoplasmic reticulum)

11084. YKR068C_ERAD2B
   YKR068C_misf -> YKR068C_misf_G1  (endoplasmic reticulum)

11085. YKR068C_ER no real function3
   YKR068C_misf_G1 -> YKR068C_misf_G2  (endoplasmic reticulum)

11086. YKR068C_ER no real function4
   YKR068C_misf_G2 -> YKR068C_misf_G3  (endoplasmic reticulum)

11087. YKR068C_GPImisfoldII
   YKR068C_misf_G3 -> YKR068C_misf_G4  (endoplasmic reticulum)

11088. YKR068C_Survaliancecplx formation of misfoled protein_Yos9p_Hrd3p_Hrd1p_Usa1p_Der1p
   YKR068C_misf_G4 -> YKR068C_misf_G5  (endoplasmic reticulum)

11089. YKR068C_cycle_accumulation
   YKR068C_misf -> YKR068C_misf2  (endoplasmic reticulum)

11090. YKR068C cycle accumulation sec acc kar2p complex
   50 H2O + 50 ATP + YKR068C_misf2 -> 50 H+ + 50 phosphate + 50 ADP + YKR068C_misfolding_acc  (endoplasmic reticulum)

11091. YKR068C ERAD sec Dsk2p Rad23p Uba1p complex
   YKR068C_misf_G6 -> YKR068C_misfolding  (cytoplasm)

11092. YKR068C_degradation_misfolding_c
   YKR068C_misfolding -> YKR068C_subunit  (cytoplasm)

11093. r_YKR068C_subunit_degradation
   250 H2O + 250 ATP + YKR068C_subunit -> 250 H+ + 250 phosphate + 14 L-glutamate + 7 L-methionine + 7 L-alanine + 5 L-glutamine + 250 ADP + 14 L-aspartate + 8 L-glycine + 7 L-arginine + 13 L-asparagine + 14 L-serine + 6 L-cysteine + 2 L-histidine + 15 L-isoleucine + 5 L-proline + 12 L-threonine + 4 L-tryptophan + 5 L-tyrosine + 23 L-leucine + 14 L-lysine + 8 L-phenylalanine + 11 L-valine  (cytoplasm)

11094. YKR068C_s_COPII_normal_ERGL1A_sec_Sec12p_Sar1p_Sec23p_Sec24p_Erv29p_Bet1p_Bos1p_complex Pre budding complex forming for soluble proteins
   H2O + GTP + YKR068C -> H+ + phosphate + GDP + YKR068C_COP_coated  (endoplasmic reticulum)

11095. YKR068C Mature
   YKR068C -> YKR068C_mature  (Golgi)

11096. YKR068C mature transportFromGolgiToOthercompartment
   YKR068C_mature -> YKR068C_folding  (Golgi)

11097. YLR066W_degradation_misfolding_c
   YLR066W_misfolding -> YLR066W_subunit  (cytoplasm)

11098. r_YLR066W_subunit_degradation
   211 H2O + 211 ATP + YLR066W_subunit -> 211 H+ + 211 phosphate + 8 L-glutamate + 4 L-methionine + 5 L-alanine + 4 L-glutamine + 211 ADP + 11 L-aspartate + 7 L-glycine + 4 L-arginine + 16 L-asparagine + 11 L-serine + L-histidine + 11 L-isoleucine + 3 L-proline + 13 L-threonine + 5 L-tryptophan + 8 L-tyrosine + 12 L-leucine + 16 L-lysine + 9 L-phenylalanine + 16 L-valine  (cytoplasm)

11099. YLR066W M8 GLNG Golgi N linked glycosylation I sec Och1p complex
   2 GDP-alpha-D-mannose + YLR066W_M8 -> 2 GDP + YLR066W_M8_GNG_G1  (Golgi)

11100. YLR066W M8 GLNG Golgi N linked glycosylation II sec MPOLI complex
   18 GDP-alpha-D-mannose + YLR066W_M8_GNG_G1 -> 18 GDP + YLR066W_M8_GNG_G2  (Golgi)

11101. YLR066W M8 GLNG Golgi N linked glycosylation III sec MPoLII complex
   60 GDP-alpha-D-mannose + YLR066W_M8_GNG_G2 -> 60 GDP + YLR066W_M8_GNG_G3  (Golgi)

11102. YLR066W M8 GLNG Golgi N linked glycosylation II sec Mnn1p Mnn2p Mnn5p complex
   2 GDP-alpha-D-mannose + YLR066W_M8_GNG_G3 -> 2 GDP + YLR066W_M8_GNG_G4  (Golgi)

11103. YLR066W_M8_GNG_G4 Mature
   YLR066W_M8_GNG_G4 -> YLR066W_M8_GNG_G4_mature  (Golgi)

11104. YLR078C ERAD misfold sec Kar2p complex
   6 H2O + 6 ATP + YLR078C -> 6 H+ + 6 phosphate + 6 ADP + YLR078C_misf  (endoplasmic reticulum)

11105. YLR078C_ERAD2B
   YLR078C_misf -> YLR078C_misf_G1  (endoplasmic reticulum)

11106. YLR078C_ER no real function3
   YLR078C_misf_G1 -> YLR078C_misf_G2  (endoplasmic reticulum)

11107. YLR078C_ER no real function4
   YLR078C_misf_G2 -> YLR078C_misf_G3  (endoplasmic reticulum)

11108. YLR078C_GPImisfoldII
   YLR078C_misf_G3 -> YLR078C_misf_G4  (endoplasmic reticulum)

11109. YLR078C sec Cue1p Ubc6p Ubc7p Hrd1p Hrd3p Der1p complex
   YLR078C_misf_G4 -> YLR078C_misf_G5  (endoplasmic reticulum)

11110. YLR078C_ERADM2_sec_Cue1p_Ubc6p_Ubc7p_Doa10p_complex
   YLR078C_misf_G4 -> YLR078C_misf_G5  (endoplasmic reticulum)

11111. YLR078C_cycle_accumulation
   YLR078C_misf -> YLR078C_misf2  (endoplasmic reticulum)

11112. YLR078C cycle accumulation sec acc kar2p complex
   60 H2O + 60 ATP + YLR078C_misf2 -> 60 H+ + 60 phosphate + 60 ADP + YLR078C_misfolding_acc  (endoplasmic reticulum)

11113. YLR078C ERAD sec Dsk2p Rad23p Uba1p complex
   YLR078C_misf_G6 -> YLR078C_misfolding  (cytoplasm)

11114. YLR078C_degradation_misfolding_c
   YLR078C_misfolding -> YLR078C_subunit  (cytoplasm)

11115. r_YLR078C_subunit_degradation
   317 H2O + 317 ATP + YLR078C_subunit -> 317 H+ + 317 phosphate + 16 L-glutamate + 6 L-methionine + 15 L-alanine + 18 L-glutamine + 317 ADP + 10 L-aspartate + 16 L-glycine + 10 L-arginine + 20 L-asparagine + 21 L-serine + 4 L-histidine + 14 L-isoleucine + 4 L-proline + 13 L-threonine + 2 L-tryptophan + 8 L-tyrosine + 26 L-leucine + 19 L-lysine + 10 L-phenylalanine + 13 L-valine  (cytoplasm)

11116. YLR078C_COPII_TransM_ERGL1B_sec_Sec12p_Sar1p_Sec23p_Sec24p_Bet1p_Bos1p_complex Pre budding complex forming for soluble proteins
   H2O + GTP + YLR078C -> H+ + phosphate + GDP + YLR078C_COP_coated  (endoplasmic reticulum)

11117. YLR078C Mature
   YLR078C -> YLR078C_mature  (Golgi)

11118. YLR088W_GPI_the luminal part of the protein is attached to a GPI anchor via a phosphoethanolaminethe luminal part of the protein is attached to a GPI anchor via a phosphoethanolamine_GPIR_complex
   6-O-2-O-((2-aminoethyl)phosphoryl)-alpha-D-mannosyl-(1-2)-{alpha-D-mannosyl-2-O-((2-aminoethyl)phosphoryl)-(1-2)-alpha-D-mannosyl-(1-6)-2-O-((2-aminoethyl)phosphoryl)-alpha-D-mannosyl-(1-4)-alpha-D-glucosaminyl}-O-acyl-1-phosphatidyl-1D-myo-inositol + YLR088W -> H2O + YLR088W_GPI_G1  (endoplasmic reticulum)

11119. YLR088W_GPI_removal of the unsaturated acyl chain at the sn-2 position of diacylglycerol to form lyso-GPI_Per1p
   H2O + YLR088W_GPI_G2 -> oleate + YLR088W_GPI_G3  (endoplasmic reticulum)

11120. YLR088W_GPI_C26 saturated acyl chain is transferred to the sn-2 position_Gup1p
   hexacosanoyl-CoA + YLR088W_GPI_G3 -> H+ + coenzyme A + YLR088W_GPI_G4  (endoplasmic reticulum)

11121. YLR088W_degradation_misfolding_c
   YLR088W_misfolding -> YLR088W_subunit  (cytoplasm)

11122. r_YLR088W_subunit_degradation
   770 H2O + 770 ATP + YLR088W_subunit -> 770 H+ + 770 phosphate + 35 L-glutamate + 18 L-methionine + 40 L-alanine + 16 L-glutamine + 770 ADP + 18 L-aspartate + 30 L-glycine + 20 L-arginine + 32 L-asparagine + 66 L-serine + 6 L-cysteine + 12 L-histidine + 45 L-isoleucine + 23 L-proline + 27 L-threonine + 15 L-tryptophan + 18 L-tyrosine + 74 L-leucine + 22 L-lysine + 40 L-phenylalanine + 37 L-valine  (cytoplasm)

11123. YLR088W GPI G6 M8 GLNG Golgi N linked glycosylation I sec Och1p complex
   GDP-alpha-D-mannose + YLR088W_GPI_G6_M8 -> GDP + YLR088W_GPI_G6_M8_GNG_G1  (Golgi)

11124. YLR088W GPI G6 M8 GLNG Golgi N linked glycosylation II sec MPOLI complex
   9 GDP-alpha-D-mannose + YLR088W_GPI_G6_M8_GNG_G1 -> 9 GDP + YLR088W_GPI_G6_M8_GNG_G2  (Golgi)

11125. YLR088W GPI G6 M8 GLNG Golgi N linked glycosylation III sec MPoLII complex
   30 GDP-alpha-D-mannose + YLR088W_GPI_G6_M8_GNG_G2 -> 30 GDP + YLR088W_GPI_G6_M8_GNG_G3  (Golgi)

11126. YLR088W GPI G6 M8 GLNG Golgi N linked glycosylation II sec Mnn1p Mnn2p Mnn5p complex
   GDP-alpha-D-mannose + YLR088W_GPI_G6_M8_GNG_G3 -> GDP + YLR088W_GPI_G6_M8_GNG_G4  (Golgi)

11127. YLR088W_GPI_G6_M8_GNG_G4 Mature
   YLR088W_GPI_G6_M8_GNG_G4 -> YLR088W_GPI_G6_M8_GNG_G4_mature  (Golgi)

11128. YLR207W_degradation_misfolding_c
   YLR207W_misfolding -> YLR207W_subunit  (cytoplasm)

11129. r_YLR207W_subunit_degradation
   1056 H2O + 1056 ATP + YLR207W_subunit -> 1056 H+ + 1056 phosphate + 50 L-glutamate + 24 L-methionine + 68 L-alanine + 53 L-glutamine + 1056 ADP + 42 L-aspartate + 44 L-glycine + 40 L-arginine + 53 L-asparagine + 58 L-serine + 5 L-cysteine + 22 L-histidine + 47 L-isoleucine + 30 L-proline + 38 L-threonine + 13 L-tryptophan + 48 L-tyrosine + 69 L-leucine + 41 L-lysine + 35 L-phenylalanine + 34 L-valine  (cytoplasm)

11130. YLR207W M8 GLNG Golgi N linked glycosylation I sec Och1p complex
   5 GDP-alpha-D-mannose + YLR207W_M8 -> 5 GDP + YLR207W_M8_GNG_G1  (Golgi)

11131. YLR207W M8 GLNG Golgi N linked glycosylation II sec MPOLI complex
   45 GDP-alpha-D-mannose + YLR207W_M8_GNG_G1 -> 45 GDP + YLR207W_M8_GNG_G2  (Golgi)

11132. YLR207W M8 GLNG Golgi N linked glycosylation III sec MPoLII complex
   150 GDP-alpha-D-mannose + YLR207W_M8_GNG_G2 -> 150 GDP + YLR207W_M8_GNG_G3  (Golgi)

11133. YLR207W M8 GLNG Golgi N linked glycosylation II sec Mnn1p Mnn2p Mnn5p complex
   5 GDP-alpha-D-mannose + YLR207W_M8_GNG_G3 -> 5 GDP + YLR207W_M8_GNG_G4  (Golgi)

11134. YLR207W_M8_GNG_G4 Mature
   YLR207W_M8_GNG_G4 -> YLR207W_M8_GNG_G4_mature  (Golgi)

11135. YLR378C ERAD misfold sec Kar2p complex
   12 H2O + 12 ATP + YLR378C -> 12 H+ + 12 phosphate + 12 ADP + YLR378C_misf  (endoplasmic reticulum)

11136. YLR378C_ERAD2B
   YLR378C_misf -> YLR378C_misf_G1  (endoplasmic reticulum)

11137. YLR378C_ER no real function3
   YLR378C_misf_G1 -> YLR378C_misf_G2  (endoplasmic reticulum)

11138. YLR378C_ER no real function4
   YLR378C_misf_G2 -> YLR378C_misf_G3  (endoplasmic reticulum)

11139. YLR378C_GPImisfoldII
   YLR378C_misf_G3 -> YLR378C_misf_G4  (endoplasmic reticulum)

11140. YLR378C sec Cue1p Ubc6p Ubc7p Hrd1p Hrd3p Der1p complex
   YLR378C_misf_G4 -> YLR378C_misf_G5  (endoplasmic reticulum)

11141. YLR378C_ERADM2_sec_Cue1p_Ubc6p_Ubc7p_Doa10p_complex
   YLR378C_misf_G4 -> YLR378C_misf_G5  (endoplasmic reticulum)

11142. YLR378C_cycle_accumulation
   YLR378C_misf -> YLR378C_misf2  (endoplasmic reticulum)

11143. YLR378C cycle accumulation sec acc kar2p complex
   120 H2O + 120 ATP + YLR378C_misf2 -> 120 H+ + 120 phosphate + 120 ADP + YLR378C_misfolding_acc  (endoplasmic reticulum)

11144. YLR378C ERAD sec Dsk2p Rad23p Uba1p complex
   YLR378C_misf_G6 -> YLR378C_misfolding  (cytoplasm)

11145. YLR378C_degradation_misfolding_c
   YLR378C_misfolding -> YLR378C_subunit  (cytoplasm)

11146. r_YLR378C_subunit_degradation
   624 H2O + 624 ATP + YLR378C_subunit -> 624 H+ + 624 phosphate + 19 L-glutamate + 15 L-methionine + 34 L-alanine + 23 L-glutamine + 624 ADP + 11 L-aspartate + 40 L-glycine + 19 L-arginine + 13 L-asparagine + 36 L-serine + 3 L-cysteine + L-histidine + 47 L-isoleucine + 24 L-proline + 30 L-threonine + 5 L-tryptophan + 18 L-tyrosine + 66 L-leucine + 22 L-lysine + 29 L-phenylalanine + 26 L-valine  (cytoplasm)

11147. YLR378C_COPII_TransM_ERGL1B_sec_Sec12p_Sar1p_Sec23p_Sec24p_Bet1p_Bos1p_complex Pre budding complex forming for soluble proteins
   H2O + GTP + YLR378C -> H+ + phosphate + GDP + YLR378C_COP_coated  (endoplasmic reticulum)

11148. YLR378C Mature
   YLR378C -> YLR378C_mature  (Golgi)

11149. YLR459W_GPI_the luminal part of the protein is attached to a GPI anchor via a phosphoethanolaminethe luminal part of the protein is attached to a GPI anchor via a phosphoethanolamine_GPIR_complex
   6-O-2-O-((2-aminoethyl)phosphoryl)-alpha-D-mannosyl-(1-2)-{alpha-D-mannosyl-2-O-((2-aminoethyl)phosphoryl)-(1-2)-alpha-D-mannosyl-(1-6)-2-O-((2-aminoethyl)phosphoryl)-alpha-D-mannosyl-(1-4)-alpha-D-glucosaminyl}-O-acyl-1-phosphatidyl-1D-myo-inositol + YLR459W -> H2O + YLR459W_GPI_G1  (endoplasmic reticulum)

11150. YLR459W_GPI_removal of the unsaturated acyl chain at the sn-2 position of diacylglycerol to form lyso-GPI_Per1p
   H2O + YLR459W_GPI_G2 -> oleate + YLR459W_GPI_G3  (endoplasmic reticulum)

11151. YLR459W_GPI_C26 saturated acyl chain is transferred to the sn-2 position_Gup1p
   hexacosanoyl-CoA + YLR459W_GPI_G3 -> H+ + coenzyme A + YLR459W_GPI_G4  (endoplasmic reticulum)

11152. YLR459W GPI G6 ERAD sec Dsk2p Rad23p Uba1p complex
   YLR459W_GPI_G6_misf_G6 -> YLR459W_misfolding  (cytoplasm)

11153. YLR459W_degradation_misfolding_c
   YLR459W_misfolding -> YLR459W_subunit  (cytoplasm)

11154. r_YLR459W_subunit_degradation
   484 H2O + 484 ATP + YLR459W_subunit -> 484 H+ + 484 phosphate + 7 L-glutamate + 5 L-methionine + 19 L-alanine + 12 L-glutamine + 484 ADP + 7 L-aspartate + 17 L-glycine + 9 L-arginine + 15 L-asparagine + 37 L-serine + 3 L-cysteine + 6 L-histidine + 42 L-isoleucine + 19 L-proline + 14 L-threonine + 8 L-tryptophan + 20 L-tyrosine + 63 L-leucine + 11 L-lysine + 37 L-phenylalanine + 23 L-valine  (cytoplasm)

11155. YLR459W_GPI_G6 Mature
   YLR459W_GPI_G6 -> YLR459W_GPI_G6_mature  (Golgi)

11156. YML012W ERAD misfold sec Kar2p complex
   5 H2O + 5 ATP + YML012W -> 5 H+ + 5 phosphate + 5 ADP + YML012W_misf  (endoplasmic reticulum)

11157. YML012W_ERAD2B
   YML012W_misf -> YML012W_misf_G1  (endoplasmic reticulum)

11158. YML012W_ER no real function3
   YML012W_misf_G1 -> YML012W_misf_G2  (endoplasmic reticulum)

11159. YML012W_ER no real function4
   YML012W_misf_G2 -> YML012W_misf_G3  (endoplasmic reticulum)

11160. YML012W_GPImisfoldII
   YML012W_misf_G3 -> YML012W_misf_G4  (endoplasmic reticulum)

11161. YML012W sec Cue1p Ubc6p Ubc7p Hrd1p Hrd3p Der1p complex
   YML012W_misf_G4 -> YML012W_misf_G5  (endoplasmic reticulum)

11162. YML012W_ERADM2_sec_Cue1p_Ubc6p_Ubc7p_Doa10p_complex
   YML012W_misf_G4 -> YML012W_misf_G5  (endoplasmic reticulum)

11163. YML012W_cycle_accumulation
   YML012W_misf -> YML012W_misf2  (endoplasmic reticulum)

11164. YML012W cycle accumulation sec acc kar2p complex
   50 H2O + 50 ATP + YML012W_misf2 -> 50 H+ + 50 phosphate + 50 ADP + YML012W_misfolding_acc  (endoplasmic reticulum)

11165. YML012W ERAD sec Dsk2p Rad23p Uba1p complex
   YML012W_misf_G6 -> YML012W_misfolding  (cytoplasm)

11166. YML012W_degradation_misfolding_c
   YML012W_misfolding -> YML012W_subunit  (cytoplasm)

11167. r_YML012W_subunit_degradation
   248 H2O + 248 ATP + YML012W_subunit -> 248 H+ + 248 phosphate + 17 L-glutamate + L-methionine + 12 L-alanine + 6 L-glutamine + 248 ADP + 15 L-aspartate + 9 L-glycine + 18 L-arginine + 11 L-asparagine + 14 L-serine + 2 L-cysteine + 3 L-histidine + 14 L-isoleucine + 3 L-proline + 9 L-threonine + 2 L-tryptophan + 5 L-tyrosine + 15 L-leucine + 9 L-lysine + 9 L-phenylalanine + 18 L-valine  (cytoplasm)

11168. YML012W_COPII_TransM_ERGL1B_sec_Sec12p_Sar1p_Sec23p_Sec24p_Bet1p_Bos1p_complex Pre budding complex forming for soluble proteins
   H2O + GTP + YML012W -> H+ + phosphate + GDP + YML012W_COP_coated  (endoplasmic reticulum)

11169. YML012W Mature
   YML012W -> YML012W_mature  (Golgi)

11170. YML013W ERAD misfold sec Kar2p complex
   15 H2O + 15 ATP + YML013W -> 15 H+ + 15 phosphate + 15 ADP + YML013W_misf  (endoplasmic reticulum)

11171. YML013W_ERAD2B
   YML013W_misf -> YML013W_misf_G1  (endoplasmic reticulum)

11172. YML013W_ER no real function3
   YML013W_misf_G1 -> YML013W_misf_G2  (endoplasmic reticulum)

11173. YML013W_ER no real function4
   YML013W_misf_G2 -> YML013W_misf_G3  (endoplasmic reticulum)

11174. YML013W_GPImisfoldII
   YML013W_misf_G3 -> YML013W_misf_G4  (endoplasmic reticulum)

11175. YML013W sec Cue1p Ubc6p Ubc7p Hrd1p Hrd3p Der1p complex
   YML013W_misf_G4 -> YML013W_misf_G5  (endoplasmic reticulum)